Lactobacillus fermentum strain UCO-979C (Tjmoutinho/Lactobacillus): superpathway of chorismate metabolism
Organism: Limosilactobacillus fermentum
3 reactions and 1 gene.
The model file names no subsystems; reactions are grouped by the subsystem or pathway that their identifiers have in BiGG, VMH, KEGG or MetaCyc, so a group may be only a fragment of its pathway.

reaction | equation | compartment | EC | gene rule | PMID
rxn00299_c: GTP 7,8-8,9-dihydrolase | H2O + GTP -> Formate + H+ + 7,8-Dihydroneopterin 3'-triphosphate | cytosol | 3.5.4.16 | 1613__SBML_DOT#SBML_DOT__peg_._35 | -
rxn08333_c: 1,4-dihydroxy-2-naphthoate octaprenyltransferase | 1-4-Dihydroxy-2-naphthoate + Farnesylfarnesylgeraniol -> CO2 + PPi + 2-Demethylmenaquinol 8 | cytosol | 2.5.1.74 | - | -
rxn08130_c: S-adenosylmethione:2-demthylmenaquinole methyltransferase (menaquinone 8) | S-Adenosyl-L-methionine + 2-Demethylmenaquinol 8 -> S-Adenosyl-homocysteine + H+ + Menaquinol 8 | cytosol | 2.1.1.163 | - | -